Pathway: Quorum sensing - Roseateles sp. L2-2
KEGG pathway rog02024
Organism: Roseateles sp. L2-2 (Prokaryotes > Bacteria > Betaproteobacteria > Roseateles)
Genes are placed on KEGG's reference pathway by orthology. The organism may not use every step.
Only part of this genome's gene assignments is listed here.
Class: Cellular Processes > Cellular community - prokaryotes

Quorum sensing (QS) is a regulatory system that allows bacteria to share information about cell density and adjust gene expression accordingly. All QS bacteria produce and release chemical signal molecules called autoinducers (AIs) that increase in concentration as a function of cell density. The most commonly studied AIs belong to one of the following three categories: acylated homoserine lactones, also referred to as AI-1, used by Gram-negative bacteria; peptide signals, used by Gram-positive bacteria; and AI-2, used by both Gram-negative and Gram-positive bacteria. QS can be divided into at least 4 steps: production of AIs by the bacterial cell; release of AIs, either actively or passively, into the surrounding environment; recognition of AIs by specific receptors; and leading to changes in gene regulation once they exceed a threshold concentration. The processes controlled by QS include virulence, competence, conjugation, antibiotic production, motility, sporulation, and biofilm formation.

Genes
- ACQZ13_06005: phosphocholine-specific phospholipase C [K01114; EC 3.1.4.3]
- ACQZ13_28000: phosphocholine-specific phospholipase C [K01114; EC 3.1.4.3]
- ribA (ACQZ13_27770): GTP cyclohydrolase II [K01497; EC 3.5.4.25]
- ACQZ13_05395: 3-deoxy-7-phosphoheptulonate synthase [K01626; EC 2.5.1.54]
- ACQZ13_18235: 3-deoxy-7-phosphoheptulonate synthase [K01626; EC 2.5.1.54]
- trpE (ACQZ13_03080): anthranilate synthase component I [K01657; EC 4.1.3.27]
- ACQZ13_28115: long-chain-fatty-acid--CoA ligase [K01897; EC 6.2.1.3]
- ACQZ13_19590: ABC transporter ATP-binding protein [K01995]
- ACQZ13_21650: ABC transporter ATP-binding protein [K02031]
- secB (ACQZ13_25280): preprotein translocase subunit SecB [K03071]
- secE (ACQZ13_03185): preprotein translocase subunit SecE [K03073]
- secG (ACQZ13_17880): preprotein translocase subunit SecG [K03075]
- secY (ACQZ13_03360): preprotein translocase subunit SecY [K03076]
- ffh (ACQZ13_25595): signal recognition particle subunit SRP54 [K03106; EC 3.6.5.4]
- ftsY (ACQZ13_25600): fused signal recognition particle receptor [K03110]
- yajC (ACQZ13_03495): preprotein translocase subunit YajC [K03210]
- yidC (ACQZ13_28930): YidC/Oxa1 family membrane protein insertase [K03217]
- hfq (ACQZ13_09800): host factor-I protein [K03666]
- ACQZ13_01635: Crp/Fnr family transcriptional regulator [K10914]
- ACQZ13_18875: Crp/Fnr family transcriptional regulator [K10914]
- ribD (ACQZ13_13630): diaminohydroxyphosphoribosylaminopyrimidine deaminase / 5-amino-6-(5-phosphoribosylamino)uracil reductase [K11752; EC 3.5.4.26, 1.1.1.193]
- ACQZ13_27330: S8 family peptidase [K14645; EC 3.4.21.-]
